Pathway: Nitrogen cycle - Anoxybacillus sp. PDR2
KEGG pathway and01310
Organism: Anoxybacillus sp. PDR2 (Prokaryotes > Bacteria > Bacilli > Anoxybacillus)
Derived from the reference map by orthology, which does not show that the pathway is active here.
Class: Pathway map

This map is essentially the same as map00910 Nitrogen metabolism, but an emphasis here is how chemical compounds are transformed as a biogeochemical cycle and how different microorganisms are involved in specific transformation processes represented by KEGG module M numbers. They include: nitrogen fixation of converting atmospheric nitrogen to ammonia by diazotrophs, such as Rhizobium and Klebsiella, nitrification or oxidation of ammonia to nitrite and nitrate by denitrifying bacteria, such as Nitrosospira, denitrification or reduction of nitrate ultimately to molecular nitrogen by denitrifying bacteria, such as Pseudomonas, dissimilatory nitrate reduction from nitrate to ammonia by many bacteria including Enterobacteria, and annamox or anaerobic ammonium oxidation for conversion of nitrite and ammonium ion directly to molecular nitrogen by certain Planctomycetota. In the nitrogen cycle, eukaryotes are involved only in the energy-consuming assimilatory nitrate reduction. More details of organism groups responsible for each transformation step can be viewed from Taxonomy mapping.

Reactions:
  Nitrite => Ammonia. Ammonia + 2 H2O + 6 Oxidized ferredoxin <=> Nitrite + 6 Reduced ferredoxin + 6 H+ (R00790, EC 1.7.7.1). Catalysed by ferredoxin-nitrite reductase: GRQ40_02550.
